One subsystem of AGORA2 Salmonella enterica subsp enterica serovar Enteritidis str 648905 5 18, a genome-scale metabolic model of Salmonella enterica subsp enterica serovar Enteritidis str 648905 5 18, version 2.01: 23 reactions and 35 genes.

1. 3, 4-Dihydroxyphenylethyleneglycol:NAD+ Oxidoreductase, EC 1.1.1.1
   3,4-Dihydroxymandelaldehyde + H+ + NADH ⇌ 3,4-Dihydroxyphenylethyleneglycol + NAD+  (cytosol)
   Genes: WP_000645184.1 or SEEE5518_RS33580 or SEEE5518_RS34585 or SEEE5518_RS37840 or WP_000864924.1 or WP_000152558.1

2. 3-Hydroxyphenylacetate,NADH:oxygen oxidoreductase (3-hydroxylating), EC 1.14.13.3
   3-Hydroxyphenylacetate + H+ + NADH + O2 → (3,4-dihydroxyphenyl)acetate + H2O + NAD+  (cytosol)
   Genes: SEEE5518_RS29440

3. 3,4-dihydroxyphenylacetate 2,3-dioxygenase, EC 1.13.11.15
   (3,4-dihydroxyphenyl)acetate + O2 → 5-Carboxymethyl-2-hydroxymuconate semialdehyde + H+  (cytosol)
   Genes: (SEEE5518_RS29420 or WP_000516978.1) or (SEEE5518_RS29420 or WP_000516978.1)

4. 4 carboxy 2 hydroxymuconate 6 semialdehyde dehydrogenase, EC 1.1.1.312
   5-Carboxymethyl-2-hydroxymuconate semialdehyde + H2O + NAD+ → 5-Carboxymethyl-2-hydroxymuconate + 2 H+ + NADH  (cytosol)
   Genes: WP_000723529.1 or SEEE5518_RS29425

5. 5 carboxymethyl 2 hydroxymuconate delta isomerase, EC 5.3.3.10
   5-Carboxymethyl-2-hydroxymuconate ⇌ 5-Carboxy-2-oxohept-3-enedioate  (cytosol)
   Genes: SEEE5518_RS29415

6. 5 carboxy 2 oxohept 3 enedioate decarboxylation, EC 4.1.1.68
   5-Carboxy-2-oxohept-3-enedioate + H+ → 2-Hydroxyhepta-2-4-dienedioate + CO2  (cytosol)
   Genes: SEEE5518_RS29430

7. 2-hydroxyhepta-2,4-diene-1,7-dioate isomerase, EC 4.1.1.68
   2-Hydroxyhepta-2-4-dienedioate ⇌ 2-Oxohept-3-ene-1,7-dioate  (cytosol)
   Genes: SEEE5518_RS29430 or WP_000679210.1

8. 2-oxo-hept-3-ene-1,7-dioate hydratase, EC 4.2.1.-
   2-Oxohept-3-ene-1,7-dioate + H2O → 2,4-Dihydroxyhept-2-enedioate  (cytosol)
   Genes: WP_000884796.1 or SEEE5518_RS29410

9. 2,4-dihydroxyhept-2-ene-1,7-dioic acid aldolase, EC 4.1.2.52
   2,4-Dihydroxyhept-2-enedioate → Pyruvate + Succinic semialdehyde  (cytosol)
   Genes: SEEE5518_RS29405

10. 4- (2-Aminoethyl)-1, 2-Benzenediol:Oxygen Oxidoreductase (Deaminating) (Flavin-Containing), EC 1.4.3.21, 1.4.3.4, 1.4.9.2, 1.4.99.4
   Dopamine + H2O + O2 → 3,4-Dihydroxyphenylacetaldehyde + Hydrogen peroxide + Ammonium  (cytosol)
   Genes: WP_001094307.1

11. Gentisate:oxygen 1,2-oxidoreductase (decyclizing)
   2,5-dihydroxybenzoate + O2 ⇌ H+ + Maleylpyruvate  (cytosol)
   Genes: SEEE5518_RS28190 or WP_000273022.1

12. 3-Maleylpyruvate cis-trans-isomerase
   Maleylpyruvate ⇌ 3-Fumarylpyruvate  (cytosol)
   Genes: WP_000861341.1 or WP_000969434.1

13. Arogenate dehydrogenase (NAD+), EC 1.3.1.43
   L-Arogenate + NAD+ ⇌ CO2 + NADH + L-tyrosine  (cytosol)
   Genes: 984228.3.533_10_23.peg

14. 2-iminoacetate synthase
   S-Adenosyl-L-methionine + NADPH + L-tyrosine ⇌ 5-Deoxyadenosine + H+ + Iminoglycine + L-methionine + NADP+ + p-Cresol  (cytosol)
   Genes: 984228.3.83.peg

15. Tyrosine Transaminase, EC 2.6.1.1, 2.6.1.5, 2.6.1.57, 2.6.1.9
   2-Oxoglutarate + L-tyrosine ⇌ 3-(4-hydroxyphenyl)pyruvate + L-glutamate  (cytosol)
   Genes: 984228.3.1211_21.peg or 984228.3.1829_21.peg or 984228.3.2026_21.peg or 984228.3.2070_21.peg or 984228.3.2711_21.peg or 984228.3.3172_16.peg or 984228.3.997_20.peg

16. 4-Hydroxyphenylpyruvate:oxygen oxidoreductase (decarboxylating)
   2 3-(4-hydroxyphenyl)pyruvate + O2 → 2 4-hydroxyphenylacetate + 2 CO2  (cytosol)
   Genes: WP_000815317.1

17. 4-hydroxyphenylacetate,nadh[c]:oxygen oxidoreductase (3-hydroxylating), EC 1.14.13.3
   4-hydroxyphenylacetate + H+ + NADH + O2 → (3,4-dihydroxyphenyl)acetate + H2O + NAD+  (cytosol)
   Genes: SEEE5518_RS29440

18. Methylamine Oxidase, EC 1.4.3.6
   H2O + methylammonium + O2 → formaldehyde + Hydrogen peroxide + Ammonium  (cytosol)
   Genes: WP_001094307.1

19. prephenate dehydrogenase, EC 1.3.1.12
   NAD+ + Prephenate → 3-(4-hydroxyphenyl)pyruvate + CO2 + NADH  (cytosol)
   Genes: 984228.3.533_10_23.peg

20. PrephenateNADP+ oxidoreductase(decarboxylating), EC 1.3.1.13
   NADP+ + Prephenate → 3-(4-hydroxyphenyl)pyruvate + CO2 + NADPH  (cytosol)
   Genes: SEEE5518_RS26510

21. ATP:[protein]-L-tyrosine O-phosphotransferase (receptor-type)
   ATP + H+ + Protein tyrosine ⇌ Protein Tyrosine Phosphate + ADP  (cytosol)
   Genes: WP_001575061.1

22. Catechol O-Methyltransferase, EC 2.1.1.6
   S-Adenosyl-L-methionine + Tyramine → N-methyltyraminium + S-Adenosyl-L-homocysteine + H+  (cytosol)
   Genes: SEEE5518_RS28905

23. Tyramine:Oxygen Oxidoreductase (Deaminating) (Flavin-Containing) (Cytosol), EC 1.4.3.21, 1.4.3.4, 1.4.9.2, 1.4.99.4
   H2O + O2 + Tyramine → (4-hydroxyphenyl)acetaldehyde + Hydrogen peroxide + Ammonium  (cytosol)
   Genes: WP_001094307.1

Subsystem: Tyrosine metabolism